AGORA2 Acinetobacter baumannii AB 1595 8: Tetrahydrobiopterin metabolism
Organism: Acinetobacter baumannii AB 1595 8
3 reactions and 3 genes.

reaction | equation | compartment | EC | gene rule | PMID
6, 7-Dihydropteridine Reductase | 6,7-dihydrobiopterin + H+ + NADH → NAD+ + 5,6,7,8-tetrahydrobiopterin | cytosol | 1.5.1.34 | B744_RS0105870 or B744_RS0119765 | -
GTP Cyclohydrolase I | GTP + H2O → 7,8-dihydroneopterin 3-triphosphate(4-) + Formate + H+ | cytosol | 3.5.4.16 | 1221248.3.338_1.peg | -
NADPH:6, 7-Dihydropteridine Oxidoreductase Ec:1.5.1.34 | 6,7-dihydrobiopterin + H+ + NADPH → NADP+ + 5,6,7,8-tetrahydrobiopterin | cytosol | - | B744_RS0119765 or B744_RS0105870 | -